AGORA2 Streptococcus sanguinis SK150: Vitamin B12 metabolism
Organism: Streptococcus sanguinis SK150
30 reactions and 26 genes.

- ATP + Cobinamide + H+ <-> Adenosyl cobinamide + triphosphate(5-) in the cytosol. Cobinamide adenyltransferase (EC 2.5.1.17), no gene assigned.
- Adenosyl cobinamide + ATP -> Adenosyl cobinamide phosphate + ADP + H+ in the cytosol. Adenosyl cobinamide kinase (EC 2.7.1.156), encoded by HMPREF9383_RS01560.
- Adenosyl cobinamide phosphate + GTP + H+ -> Adenosine-GDP-cobinamide + Diphosphate in the cytosol. Adenosyl cobinamide phosphate guanyltransferase (EC 2.7.1.156), encoded by 888811.3.1944_35.peg.
- Adenosine-GDP-cobinamide + N1-(alpha-D-ribosyl)-5,6-dimethylbenzimidazole -> Adenosylcobalamin + GMP + H+ in the cytosol. Adenosylcobalamin 5-phosphate synthase (EC 3.1.3.73), encoded by 888811.3.1943_37.peg.
- Adenosyl cobinamide + GTP -> Adenosyl cobinamide phosphate + GDP + H+ in the cytosol. Adenosyl cobinamide kinase (GTP) (EC 2.7.1.156), encoded by HMPREF9383_RS01560.
- S-Adenosyl-L-methionine + cobalt-precorrin 3 -> S-Adenosyl-L-homocysteine + cobalt-precorrin 4 in the cytosol. precorrin-3B C17-methyltransferase (EC 2.1.1.131), encoded by 888811.3.1961_9.peg or 888811.3.1962_9.peg.
- S-Adenosyl-L-methionine + Precorrin 1 <-> S-Adenosyl-L-homocysteine + dihydrosirohydrochlorin in the cytosol. S adenosyl L methionine precorrin 1 C methyltransferase, encoded by HMPREF9383_RS01485.
- S-Adenosyl-L-methionine + Uroporphyrinogen III <-> S-Adenosyl-L-homocysteine + H+ + Precorrin 1 in the cytosol. S adenosyl L methionine uroporphyrinogen III C methyltransferase, encoded by HMPREF9383_RS01485.
- S-Adenosyl-L-methionine + dihydrosirohydrochlorin -> S-Adenosyl-L-homocysteine + H+ + Precorrin 3 A in the cytosol. precorrin-2 C20-methyltransferase (EC 2.1.1.130), encoded by 888811.3.1957.peg.
- dihydrosirohydrochlorin + NAD+ -> H+ + NADH + sirohydrochlorin in the cytosol. sirohydrochlorin dehydrogenase (NAD) (EC 1.3.1.76, 2.1.1.107), encoded by 888811.3.1950_1.peg or 888811.3.1959_2.peg.
- Co2+ + sirohydrochlorin -> cobalt-precorrin 2 + H+ in the cytosol. sirohydrochlorin cobaltochelatase, irreversible (EC 4.99.1.3), encoded by 888811.3.1958_3.peg.
- Fe2+ + sirohydrochlorin -> 3 H+ + Siroheme in the cytosol. sirohydrochlorin ferrochelatase (EC 2.1.1.107, 1.3.1.76, 4.99.1.4), encoded by HMPREF9383_RS01490.
- S-Adenosyl-L-methionine + Cobalt-precorrin-5b -> S-Adenosyl-L-homocysteine + cobalt-precorrin 6 in the cytosol. Precorrin-5 C1-methyltransferase, step 2, encoded by 888811.3.1966_13.peg.
- cobalt-precorrin 6 + H+ + NADPH -> cobalt-dihydro-precorrin 6 + NADP+ in the cytosol. precorrin-6A reductase (EC 1.3.1.54), encoded by 888811.3.1960_15.peg.
- 2 S-Adenosyl-L-methionine + cobalt-dihydro-precorrin 6 -> 2 S-Adenosyl-L-homocysteine + CO2 + cobalt-precorrin 8 + H+ in the cytosol. precorrin-6Y C5,15-methyltransferase (decarboxylating) (EC 2.1.1.132), encoded by 888811.3.1965_21.peg.
- cobalt-precorrin 8 <-> Cobyrinate in the cytosol. precorrin-8X methylmutase (EC 5.4.1.2), encoded by 888811.3.1967_24.peg or 888811.3.1968_24.peg.
- 2 ATP + Cobyrinate + 2 L-glutamine + H2O -> 2 ADP + Cob(II)yrinate a,c diamide + 2 L-glutamate + H+ + Diphosphate in the cytosol. Cob(II)yrinate a,c-diamide synthase (glutamine-hydrolysing) (EC 6.3.1.-), encoded by 888811.3.1970_27.peg.
- 2 S-Adenosyl-L-methionine + Coproporphyrinogen III -> 2 CO2 + 2 5-Deoxyadenosine + 2 L-methionine + Protoporphyrinogen IX in the cytosol. Oxygen Independent coproporphyrinogen-III oxidase (EC 1.3.99.22), no gene assigned.
- 3 Fumarate + Protoporphyrinogen IX -> Protoporphyrin + 3 Succinate in the cytosol. protoporphyrinogen oxidase (anaerobic) (EC 1.3.3.4), no gene assigned.
- ATP + Cob(I)yrinate a,c diamide + H+ -> Adenosyl cobyrinate diamide + triphosphate(5-) in the cytosol. cob(I)yrinic acid a,c-diamide adenosyltransferase (EC 2.5.1.17), encoded by 888811.3.1896_30.peg or 888811.3.1921_31.peg or 888811.3.1951_30.peg.
- Adenosyl cobyrinate diamide + 4 ATP + 4 L-glutamine + 4 H2O -> adenosyl-cobyric acid + 4 ADP + 4 L-glutamate + 4 H+ + 4 phosphate in the cytosol. adenosylcobyric acid synthase (glutamine-hydrolysing) (EC 6.3.5.10), encoded by 888811.3.1952.peg.
- adenosyl-cobyric acid + D-1-Aminopropan-2-ol O-phosphate + ATP -> Adenosyl cobinamide phosphate + ADP + H+ + phosphate in the cytosol. adenosylcobinamide-phosphate synthase (EC 6.3.1.10), encoded by 888811.3.1969_33.peg.
- S-Adenosyl-L-methionine + Precorrin 3B -> S-Adenosyl-L-homocysteine + 3 H+ + Precorrin 4 in the cytosol. precorrin-3B C17-methyltransferase (EC 2.1.1.131), encoded by 888811.3.1961_9.peg or 888811.3.1962_9.peg.
- S-Adenosyl-L-methionine + Precorrin 4 -> S-Adenosyl-L-homocysteine + H+ + Precorrin 5 in the cytosol. precorrin-4 C11-methyltransferase (EC 2.1.1.133), encoded by 888811.3.1963.peg.
- H+ + NADPH + Precorrin 6A -> NADP+ + Precorrin 6B in the cytosol. precorrin-6A reductase (EC 1.3.1.54), encoded by 888811.3.1960_15.peg.
- 2 S-Adenosyl-L-methionine + Precorrin 6B -> 2 S-Adenosyl-L-homocysteine + CO2 + 2 H+ + Precorrin 8 in the cytosol. precorrin-6Y C5,15-methyltransferase (decarboxylating) (EC 2.1.1.132), encoded by 888811.3.1964_17.peg.
- H+ + Precorrin 8 -> Hydrogenobyrinate in the cytosol. precorrin-8X methylmutase (EC 5.4.1.2), encoded by 888811.3.1967_24.peg or 888811.3.1968_24.peg.
- 2 ATP + 2 L-glutamine + H2O + Hydrogenobyrinate -> 2 ADP + 2 L-glutamate + H+ + Hydrogenobyrinate a,c diamide + Diphosphate in the cytosol. Hydrogenobyrinate  <=> Hydrogenobyrinate a,c diamide (EC 6.3.5.9, 6.3.5.11), encoded by 888811.3.1970_27.peg.
- N1-(5-Phospho-alpha-D-ribosyl)-5,6-dimethylbenzimidazole + H2O -> phosphate + N1-(alpha-D-ribosyl)-5,6-dimethylbenzimidazole in the cytosol. alpha-ribazole 5-phosphate phosphatase (EC 3.1.3.-), encoded by HMPREF9383_RS01570.
- H+ + L-Threonine O-3-phosphate -> D-1-Aminopropan-2-ol O-phosphate + CO2 in the cytosol. threonine-phosphate decarboxylase (EC 4.1.1.81), encoded by 888811.3.1924.peg.

Genes: 888811.3.1944_35.peg, 888811.3.1969_33.peg, 888811.3.1952.peg, HMPREF9383_RS01560, 888811.3.1943_37.peg, 888811.3.1961_9.peg, 888811.3.1962_9.peg, 888811.3.1966_13.peg, 888811.3.1965_21.peg, 888811.3.1960_15.peg, 888811.3.1967_24.peg, 888811.3.1968_24.peg, 888811.3.1896_30.peg, 888811.3.1921_31.peg, 888811.3.1951_30.peg, 888811.3.1970_27.peg, HMPREF9383_RS01485, 888811.3.1963.peg, 888811.3.1957.peg, 888811.3.1964_17.peg, HMPREF9383_RS01570, 888811.3.1958_3.peg, 888811.3.1950_1.peg, 888811.3.1959_2.peg, HMPREF9383_RS01490, 888811.3.1924.peg